Cardiolipin Biosynthesis CL(10:0/14:0/18:1(11Z)/26:1(11Z)) (SMP0003364, PW004162)

Organism: Saccharomyces cerevisiae
Category: Metabolic

Description
The biosynthesis of cardiolipin (CL) begins in the endoplasmic reticulum. Glycerone phosphate interacts with an NADPH resulting in the release of NADP and glycerol 3-phosphate. Glycerol 3-phosphate reacts with glycerol-3-phosphate O-acyltransferase resulting in the release of 1-acyl-sn-glycerol 3-phosphate (lysophosphatidic acid or LysoPA). The resulting compound reacts with an acyl-CoA via lysophosphatidate acyltransferase, resulting in the release of a phosphatidic acid (PA or 1,2-diacyl-sn-glycerol 3-phosphate). Phosphatidic acid is transported to the mitochondrial outer membrane. Once in, it gets transported into the mitochondrial inner membrane. The phosphatidic acid reacts with cytidine triphosphate through a phosphatidate cytidyltransferase resulting in the release of a CDP-diacylglycerol (CDP-DG). The resulting compound reacts with a glycerol 3-phosphate through a CDP-diacylglycerol-glycerol-3-phosphate 3-phosphatidyltransferase resulting in the release of cytidine monophosphate and phosphatidylglycerophosphate (PGP). PGP reacts with phosphatidylglycerophosphatase GEP4 resulting in the release of phosphatidylglycerol (PG). PG reacts with a CDP-DG through a cardiolipin synthase resulting in the release of CL and cytidine monophosphate. Cardiolipin remodelling begins with the removal of an acyl chain to form 1-monolysocardiolipin (1-MLCL) via the lipase Cld1p. This is followed by the enzyme Taz1p transferring an acyl chain from a phospholipid (e.g. phosphatidylcholine) to reform cardiolipin.

Reactions
1. Hydrogen Ion + Glycerone phosphate + NADPH => NADP + Glycerol 3-phosphate
2. (2E)-Hexadecenoyl-CoA + Glycerol 3-phosphate => Coenzyme A + 1-palmitoylglycerol 3-phosphate; enzyme: Glycerol-3-phosphate O-acyltransferase (GPT2, SCT1)
3. Palmityl-CoA + 1-palmitoylglycerol 3-phosphate => Coenzyme A + PA(10:0/14:0); enzyme: oleoyl-CoA: lysophosphatidate acyltransferase (LOA1, ALE1, TGL4, SLC1, TGL5)
4. Transport: PA(10:0/14:0) [Mitochondrial Outer Membrane] => PA(10:0/14:0) [Inner Membrane]; transporter: Ups1/Mdm35p heterodimer (UPS1, MDM35)
5. Transport: PA(10:0/14:0) [Endoplasmic Reticulum] => PA(10:0/14:0) [Mitochondrial Outer Membrane]; transporter: ERMES COMPLEX (MMM1, MDM12, MDM10, MDM34)
6. PA(10:0/14:0) + Cytidine triphosphate + Hydrogen Ion => CDP-DG(10:0/14:0) + Pyrophosphate; enzyme: Phosphatidate cytidylyltransferase (CDS1, TAM41); EC 2.7.7.41
7. CDP-DG(10:0/14:0) + Glycerol 3-phosphate => Cytidine monophosphate + PGP(16:0/16:0) + Hydrogen Ion; enzyme: CDP-diacylglycerol--glycerol-3-phosphate 3-phosphatidyltransferase (PGS1); EC 2.7.8.5
8. Water + PGP(16:0/16:0) => PG(16:0/16:0) + Phosphate; enzyme: Phosphatidylglycerophosphatase GEP4, mitochondrial (GEP4); EC 3.1.3.27
9. PG(16:0/16:0) + CDP-DG(18:1(11Z)/26:1(11Z)) => Cytidine monophosphate + Hydrogen Ion + CL(10:0/14:0/18:1(11Z)/26:1(11Z)); enzyme: Cardiolipin synthase (CMP-forming) (CRD1); EC 2.7.8.41
10. CL(10:0/14:0/18:1(11Z)/26:1(11Z)) => CL(10:0/14:0/18:1(11Z)/26:1(11Z)) (the change is not specified)
11. CL(10:0/14:0/18:1(11Z)/26:1(11Z)) => 1-MLCL(0:0/16:0/16:0/16:0); enzyme: lipase Cldp1 (CENPK1137D_3078)
12. 1-MLCL(0:0/16:0/16:0/16:0) => 2-MLCL(16:0/16:0/16:0/0:0)
13. 2-MLCL(16:0/16:0/16:0/0:0) => 2-MLCL(16:0/16:0/16:0/0:0) (the change is not specified)
14. 2-MLCL(16:0/16:0/16:0/0:0) => CL(10:0/14:0/18:1(11Z)/26:1(11Z)); enzyme: transacylase Taz1p (CENPK1137D_1833)

Proteins
Glycerol-3-phosphate O-acyltransferase 2 (GPT2, P36148); Glycerol-3-phosphate O-acyltransferase 1 (SCT1, P32784); acyl-CoA:lyso-phospholipid acyltransferase (ALE1, Q08548); Probable 1-acyl-sn-glycerol-3-phosphate acyltransferase (SLC1, P33333); Lipase 4 (TGL4, P36165); Lysophosphatidic acid:oleoyl-CoA acyltransferase 1 (LOA1, Q06508); Lipase 5 (TGL5, Q12043); CDP-diacylglycerol--glycerol-3-phosphate 3-phosphatidyltransferase (PGS1, P25578); Phosphatidate cytidylyltransferase, mitochondrial (TAM41, P53230); Phosphatidylglycerophosphatase GEP4, mitochondrial (GEP4, P38812); Protein UPS1, mitochondrial (UPS1, Q05776); Mitochondrial distribution and morphology protein 34 (MDM34, P53083); Phosphatidate cytidylyltransferase (CDS1, P38221); Mitochondrial distribution and morphology protein 35 (MDM35, O60200); Maintenance of mitochondrial morphology protein 1 (MMM1, P41800); Mitochondrial distribution and morphology protein 10 (MDM10, P18409); Mitochondrial distribution and morphology protein 12 (MDM12, Q92328); Cardiolipin synthase (CMP-forming) (CRD1, Q07560); lipase Cldp1 (CENPK1137D_3078, N1P9W4); transacylase Taz1p (CENPK1137D_1833, N1NWI7)

Metabolites
(2E)-Hexadecenoyl-CoA; 1-MLCL(0:0/16:0/16:0/16:0); 1-palmitoylglycerol 3-phosphate; 2-MLCL(16:0/16:0/16:0/0:0); CDP-DG(10:0/14:0); CDP-DG(18:1(11Z)/26:1(11Z)); CL(10:0/14:0/18:1(11Z)/26:1(11Z)); Coenzyme A; Cytidine monophosphate; Cytidine triphosphate; Glycerol 3-phosphate; Glycerone phosphate; Hydrogen Ion; NADP; NADPH; PA(10:0/14:0); PG(16:0/16:0); PGP(16:0/16:0); Palmityl-CoA; Phosphate; Pyrophosphate; Water